Transport, Inner Membrane in Lactobacillus ruminis ATCC 27782
Subsystem of EMBL GEMs Lactobacillus ruminis ATCC 27782, a genome-scale metabolic model of Lactobacillus ruminis ATCC 27782. It holds 65 reactions and 18 genes.
The model file names no subsystems; reactions are grouped by the subsystem or pathway that their identifiers have in BiGG, VMH, KEGG or MetaCyc, so a group may be only a fragment of its pathway.

1. 1,2 diacylglycerol transport via flipping (periplasm to cytoplasm, n-C12:0)
   1,2-Diacyl-sn-glycerol (didodecanoyl, n-C12:0) [periplasm] -> 1,2-Diacyl-sn-glycerol (didodecanoyl, n-C12:0) [cytosol]

2. 1,2 diacylglycerol transport via flipping (periplasm to cytoplasm, n-C14:0)
   1,2-Diacyl-sn-glycerol (ditetradecanoyl, n-C14:0) [periplasm] -> 1,2-Diacyl-sn-glycerol (ditetradecanoyl, n-C14:0) [cytosol]

3. 1,2 diacylglycerol transport via flipping (periplasm to cytoplasm, n-C14:1)
   1,2-Diacyl-sn-glycerol (ditetradec-7-enoyl, n-C14:1) [periplasm] -> 1,2-Diacyl-sn-glycerol (ditetradec-7-enoyl, n-C14:1) [cytosol]

4. 1,2 diacylglycerol transport via flipping (periplasm to cytoplasm, n-C16:0)
   1,2-Diacyl-sn-glycerol (dihexadecanoyl, n-C16:0) [periplasm] -> 1,2-Diacyl-sn-glycerol (dihexadecanoyl, n-C16:0) [cytosol]

5. 1,2 diacylglycerol transport via flipping (periplasm to cytoplasm, n-C16:1)
   1,2-Diacyl-sn-glycerol (dihexadec-9-enoyl, n-C16:1) [periplasm] -> 1,2-Diacyl-sn-glycerol (dihexadec-9-enoyl, n-C16:1) [cytosol]

6. 1,2 diacylglycerol transport via flipping (periplasm to cytoplasm, n-C18:0)
   1,2-Diacyl-sn-glycerol (dioctadecanoyl, n-C18:0) [periplasm] -> 1,2-Diacyl-sn-glycerol (dioctadecanoyl, n-C18:0) [cytosol]

7. 1,2 diacylglycerol transport via flipping (periplasm to cytoplasm, n-C18:1)
   1,2-Diacyl-sn-glycerol (dioctadec-11-enoyl, n-C18:1) [periplasm] -> 1,2-Diacyl-sn-glycerol (dioctadec-11-enoyl, n-C18:1) [cytosol]

8. 2-Acyl-sn-glycero-3-phosphatidate (n-C14:0) transporter via facilitated diffusion (periplasm)
   2-tetradecanoyl-sn-glycerol 3-phosphate [periplasm] -> 2-tetradecanoyl-sn-glycerol 3-phosphate [cytosol]

9. 2-Acyl-sn-glycero-3-phosphatidate (n-C14:1) transporter via facilitated diffusion (periplasm)
   2-tetradec-7-enoyl-sn-glycerol 3-phosphate [periplasm] -> 2-tetradec-7-enoyl-sn-glycerol 3-phosphate [cytosol]

10. 2-Acyl-sn-glycero-3-phosphatidate (n-C16:0) transporter via facilitated diffusion (periplasm)
   2-hexadecanoyl-sn-glycerol 3-phosphate [periplasm] -> 2-hexadecanoyl-sn-glycerol 3-phosphate [cytosol]

11. 2-Acyl-sn-glycero-3-phosphatidate (n-C16:1) transporter via facilitated diffusion (periplasm)
   2-hexadec-9-enoyl-sn-glycerol 3-phosphate [periplasm] -> 2-hexadec-9-enoyl-sn-glycerol 3-phosphate [cytosol]

12. 2-Acyl-sn-glycero-3-phosphatidate (n-C18:0) transporter via facilitated diffusion (periplasm)
   2-octadecanoyl-sn-glycerol 3-phosphate [periplasm] -> 2-octadecanoyl-sn-glycerol 3-phosphate [cytosol]

13. 2-Acyl-sn-glycero-3-phosphatidate (n-C18:1) transporter via facilitated diffusion (periplasm)
   2-octadec-11-enoyl-sn-glycerol 3-phosphate [periplasm] -> 2-octadec-11-enoyl-sn-glycerol 3-phosphate [cytosol]

14. 2-Acyl-sn-glycero-3-phosphoethanolamine (n-C12:0) transporter via facilitated diffusion (periplasm)
   2-Acyl-sn-glycero-3-phosphoethanolamine (n-C12:0) [periplasm] -> 2-Acyl-sn-glycero-3-phosphoethanolamine (n-C12:0) [cytosol]

15. 2-Acyl-sn-glycero-3-phosphoethanolamine (n-C14:0) transporter via facilitated diffusion (periplasm)
   2-Acyl-sn-glycero-3-phosphoethanolamine (n-C14:0) [periplasm] -> 2-Acyl-sn-glycero-3-phosphoethanolamine (n-C14:0) [cytosol]

16. 2-Acyl-sn-glycero-3-phosphoethanolamine (n-C16:0) transporter via facilitated diffusion (periplasm)
   2-Acyl-sn-glycero-3-phosphoethanolamine (n-C16:0) [periplasm] -> 2-Acyl-sn-glycero-3-phosphoethanolamine (n-C16:0) [cytosol]

17. 2-Acyl-sn-glycero-3-phosphoethanolamine (n-C16:1) transporter via facilitated diffusion (periplasm)
   2-Acyl-sn-glycero-3-phosphoethanolamine (n-C16:1) [periplasm] -> 2-Acyl-sn-glycero-3-phosphoethanolamine (n-C16:1) [cytosol]

18. 2-Acyl-sn-glycero-3-phosphoethanolamine (n-C18:0) transporter via facilitated diffusion (periplasm)
   2-Acyl-sn-glycero-3-phosphoethanolamine (n-C18:0) [periplasm] -> 2-Acyl-sn-glycero-3-phosphoethanolamine (n-C18:0) [cytosol]

19. 2-Acyl-sn-glycero-3-phosphoethanolamine (n-C18:1) transporter via facilitated diffusion (periplasm)
   2-Acyl-sn-glycero-3-phosphoethanolamine (n-C18:1) [periplasm] -> 2-Acyl-sn-glycero-3-phosphoethanolamine (n-C18:1) [cytosol]

20. 2-Acyl-sn-glycero-3-phosphoglycerol (n-C12:0) transporter via facilitated diffusion (periplasm)
   2-Acyl-sn-glycero-3-phosphoglycerol (n-C12:0) [periplasm] -> 2-Acyl-sn-glycero-3-phosphoglycerol (n-C12:0) [cytosol]

21. 4 hydroxyphenylacetate transport in via proton symport periplasm
   H+ [periplasm] + 4-Hydroxyphenylacetate [periplasm] -> H+ [cytosol] + 4-Hydroxyphenylacetate [cytosol]
   Genes: LRC_RS02015 [WP_014072940_1]

22. L-alanine transport in via proton symport (periplasm)
   L-Alanine [periplasm] + H+ [periplasm] -> L-Alanine [cytosol] + H+ [cytosol]
   Genes: LRC_RS05955 [WP_014073588_1]

23. L-arginine transport via ABC system (periplasm), EC 3.6.3.21
   ATP [cytosol] + H2O [cytosol] + L-Arginine [periplasm] -> ADP [cytosol] + L-Arginine [cytosol] + H+ [cytosol] + Phosphate [cytosol]
   Genes: LRC_RS07165 [WP_014073791_1] and LRC_RS08895 [WP_041820142_1]

24. Arginine/ornithine antiporter (periplasm)
   Ornithine [cytosol] + L-Arginine [periplasm] <-> L-Arginine [cytosol] + Ornithine [periplasm]
   Genes: LRC_RS07180 [WP_014073794_1]

25. L-asparagine reversible transport via proton symport (periplasm)
   L-Asparagine [periplasm] + H+ [periplasm] <-> L-Asparagine [cytosol] + H+ [cytosol]

26. Beta-alanine transport in via proton symport (periplasm)
   Beta-Alanine [periplasm] + H+ [periplasm] -> Beta-Alanine [cytosol] + H+ [cytosol]
   Genes: LRC_RS05955 [WP_014073588_1]

27. Cellobiose transport via PEPPyr PTS
   Phosphoenolpyruvate [cytosol] + Cellobiose [extracellular space] -> Pyruvate [cytosol] + 6pgg c [cytosol]
   Genes: (LRC_RS01155 [WP_014072827_1] and LRC_RS03715 [WP_014073211_1] and ptsP [WP_014073212_1]) or (LRC_RS01155 [WP_014072827_1] and LRC_RS01160 [WP_014072828_1] and LRC_RS01165 [WP_014072829_1] and LRC_RS03715 [WP_014073211_1] and ptsP [WP_014073212_1])

28. CO2 transporter via diffusion (periplasm)
   CO2 [periplasm] <-> CO2 [cytosol]
   Genes: none (spontaneous)

29. D-alanine transport in via proton symport (periplasm)
   D-Alanine [periplasm] + H+ [periplasm] -> D-Alanine [cytosol] + H+ [cytosol]
   Genes: LRC_RS05955 [WP_014073588_1]

30. D-arabinose transport via proton antiport (periplasm)
   H+ [periplasm] + D Arabinose [cytosol] -> H+ [cytosol] + D Arabinose [periplasm]
   Genes: LRC_RS09650 [WP_014074239_1]

31. D-serine transport in via proton symport (periplasm)
   H+ [periplasm] + D-Serine [periplasm] -> H+ [cytosol] + D-Serine [cytosol]
   Genes: LRC_RS05955 [WP_014073588_1]

32. Ethanol reversible transport via diffusion (periplasm)
   Ethanol [periplasm] <-> Ethanol [cytosol]
   Genes: none (spontaneous)

33. Formaldehyde transport via diffusion (periplasm)
   Formaldehyde [periplasm] <-> Formaldehyde [cytosol]
   Genes: none (spontaneous)

34. Enterochelin transport2 via ABC system periplasm
   ATP [cytosol] + Enterochelin [cytosol] + H2O [cytosol] -> ADP [cytosol] + H+ [cytosol] + Phosphate [cytosol] + Enterochelin [periplasm]
   Genes: LRC_RS08850 [WP_080876857_1]

35. D-glucuronate transport via proton symport, reversible (periplasm)
   D-Glucuronate [periplasm] + H+ [periplasm] <-> D-Glucuronate [cytosol] + H+ [cytosol]

36. L-glutamine transport via ABC system (periplasm), EC 3.6.3.21
   ATP [cytosol] + H2O [cytosol] + L-Glutamine [periplasm] -> ADP [cytosol] + L-Glutamine [cytosol] + H+ [cytosol] + Phosphate [cytosol]
   Genes: LRC_RS07165 [WP_014073791_1] and LRC_RS08895 [WP_041820142_1]

37. L-glutamate transport via proton symport, reversible (periplasm)
   L-Glutamate [periplasm] + H+ [periplasm] <-> L-Glutamate [cytosol] + H+ [cytosol]

38. Glycine transport in via proton symport (periplasm)
   Glycine [periplasm] + H+ [periplasm] -> Glycine [cytosol] + H+ [cytosol]
   Genes: LRC_RS05955 [WP_014073588_1]

39. H2O transport via diffusion (periplasm)
   H2O [periplasm] <-> H2O [cytosol]
   Genes: none (spontaneous)

40. L-histidine transport via ABC system (periplasm), EC 3.6.3.21
   ATP [cytosol] + H2O [cytosol] + L-Histidine [periplasm] -> ADP [cytosol] + H+ [cytosol] + L-Histidine [cytosol] + Phosphate [cytosol]
   Genes: LRC_RS07165 [WP_014073791_1] and LRC_RS08895 [WP_041820142_1]

41. L-lysine transport via ABC system (periplasm), EC 3.6.3.21
   ATP [cytosol] + H2O [cytosol] + L-Lysine [periplasm] -> ADP [cytosol] + H+ [cytosol] + L-Lysine [cytosol] + Phosphate [cytosol]
   Genes: LRC_RS07165 [WP_014073791_1] and LRC_RS08895 [WP_041820142_1]

42. L-lysine transport in via proton symport (periplasm)
   H+ [periplasm] + L-Lysine [periplasm] -> H+ [cytosol] + L-Lysine [cytosol]
   Genes: LRC_RS01295 [WP_014072847_1]

43. Methanol reversible transport via diffusion (periplasm)
   Methanol [periplasm] <-> Methanol [cytosol]
   Genes: none (spontaneous)

44. Phosphatidate transport via ABC system (n-C12:0, periplasm)
   ATP [cytosol] + H2O [cytosol] + 1,2-didodecanoyl-sn-glycerol 3-phosphate [cytosol] -> ADP [cytosol] + H+ [cytosol] + Phosphate [cytosol] + 1,2-didodecanoyl-sn-glycerol 3-phosphate [periplasm]
   Genes: LRC_RS09875 [WP_014074276_1] or LRC_RS01735 [WP_041819810_1]

45. Phosphatidate transport via ABC system (n-C14:0, periplasm)
   ATP [cytosol] + H2O [cytosol] + 1,2-ditetradecanoyl-sn-glycerol 3-phosphate [cytosol] -> ADP [cytosol] + H+ [cytosol] + Phosphate [cytosol] + 1,2-ditetradecanoyl-sn-glycerol 3-phosphate [periplasm]
   Genes: LRC_RS09875 [WP_014074276_1] or LRC_RS01735 [WP_041819810_1]

46. Phosphatidate transport via ABC system (n-C14:1, periplasm)
   ATP [cytosol] + H2O [cytosol] + 1,2-ditetradec-7-enoyl-sn-glycerol 3-phosphate [cytosol] -> ADP [cytosol] + H+ [cytosol] + Phosphate [cytosol] + 1,2-ditetradec-7-enoyl-sn-glycerol 3-phosphate [periplasm]
   Genes: LRC_RS09875 [WP_014074276_1] or LRC_RS01735 [WP_041819810_1]

47. Phosphatidate transport via ABC system (n-C16:0, periplasm)
   ATP [cytosol] + H2O [cytosol] + 1,2-dihexadecanoyl-sn-glycerol 3-phosphate [cytosol] -> ADP [cytosol] + H+ [cytosol] + Phosphate [cytosol] + 1,2-dihexadecanoyl-sn-glycerol 3-phosphate [periplasm]
   Genes: LRC_RS09875 [WP_014074276_1] or LRC_RS01735 [WP_041819810_1]

48. Phosphatidate transport via ABC system (n-C16:1, periplasm)
   ATP [cytosol] + H2O [cytosol] + 1,2-dihexadec-9-enoyl-sn-glycerol 3-phosphate [cytosol] -> ADP [cytosol] + H+ [cytosol] + Phosphate [cytosol] + 1,2-dihexadec-9-enoyl-sn-glycerol 3-phosphate [periplasm]
   Genes: LRC_RS09875 [WP_014074276_1] or LRC_RS01735 [WP_041819810_1]

49. Phosphatidate transport via ABC system (n-C18:0, periplasm)
   ATP [cytosol] + H2O [cytosol] + 1,2-dioctadecanoyl-sn-glycerol 3-phosphate [cytosol] -> ADP [cytosol] + H+ [cytosol] + Phosphate [cytosol] + 1,2-dioctadecanoyl-sn-glycerol 3-phosphate [periplasm]
   Genes: LRC_RS09875 [WP_014074276_1] or LRC_RS01735 [WP_041819810_1]

50. Phosphatidate transport via ABC system (n-C18:1, periplasm)
   ATP [cytosol] + H2O [cytosol] + 1,2-dioctadec-11-enoyl-sn-glycerol 3-phosphate [cytosol] -> ADP [cytosol] + H+ [cytosol] + Phosphate [cytosol] + 1,2-dioctadec-11-enoyl-sn-glycerol 3-phosphate [periplasm]
   Genes: LRC_RS09875 [WP_014074276_1] or LRC_RS01735 [WP_041819810_1]

51. Phosphatidylethanolamine transport via ABC system (n-C12:0, periplasm)
   ATP [cytosol] + H2O [cytosol] + Phosphatidylethanolamine (didodecanoyl, n-C12:0) [cytosol] -> ADP [cytosol] + H+ [cytosol] + Phosphate [cytosol] + Phosphatidylethanolamine (didodecanoyl, n-C12:0) [periplasm]
   Genes: LRC_RS01730 [WP_014072893_1] or LRC_RS09875 [WP_014074276_1] or LRC_RS01735 [WP_041819810_1]

52. Phosphatidylethanolamine transport via ABC system (n-C14:0, periplasm)
   ATP [cytosol] + H2O [cytosol] + Phosphatidylethanolamine (ditetradecanoyl, n-C14:0) [cytosol] -> ADP [cytosol] + H+ [cytosol] + Phosphate [cytosol] + Phosphatidylethanolamine (ditetradecanoyl, n-C14:0) [periplasm]
   Genes: LRC_RS09875 [WP_014074276_1] or LRC_RS01735 [WP_041819810_1]

53. Phosphatidylethanolamine transport via ABC system (n-C16:0, periplasm)
   ATP [cytosol] + H2O [cytosol] + Phosphatidylethanolamine (dihexadecanoyl, n-C16:0) [cytosol] -> ADP [cytosol] + H+ [cytosol] + Phosphate [cytosol] + Phosphatidylethanolamine (dihexadecanoyl, n-C16:0) [periplasm]
   Genes: LRC_RS01730 [WP_014072893_1] or LRC_RS09875 [WP_014074276_1] or LRC_RS01735 [WP_041819810_1]

54. Phosphatidylethanolamine transport via ABC system (n-C16:1, periplasm)
   ATP [cytosol] + H2O [cytosol] + Phosphatidylethanolamine (dihexadec-9enoyl, n-C16:1) [cytosol] -> ADP [cytosol] + H+ [cytosol] + Phosphate [cytosol] + Phosphatidylethanolamine (dihexadec-9enoyl, n-C16:1) [periplasm]
   Genes: LRC_RS01730 [WP_014072893_1] or LRC_RS09875 [WP_014074276_1] or LRC_RS01735 [WP_041819810_1]

55. Phosphatidylethanolamine transport via ABC system (n-C18:0, periplasm)
   ATP [cytosol] + H2O [cytosol] + Phosphatidylethanolamine (dioctadecanoyl, n-C18:0) [cytosol] -> ADP [cytosol] + H+ [cytosol] + Phosphate [cytosol] + Phosphatidylethanolamine (dioctadecanoyl, n-C18:0) [periplasm]
   Genes: LRC_RS01730 [WP_014072893_1] or LRC_RS09875 [WP_014074276_1] or LRC_RS01735 [WP_041819810_1]

56. Phosphatidylethanolamine transport via ABC system (n-C18:1, periplasm)
   ATP [cytosol] + H2O [cytosol] + Phosphatidylethanolamine (dioctadec-11-enoyl, n-C18:1) [cytosol] -> ADP [cytosol] + H+ [cytosol] + Phosphate [cytosol] + Phosphatidylethanolamine (dioctadec-11-enoyl, n-C18:1) [periplasm]
   Genes: LRC_RS01730 [WP_014072893_1] or LRC_RS09875 [WP_014074276_1] or LRC_RS01735 [WP_041819810_1]

57. Phosphatidylglycerol transport via ABC system (n-C12:0, periplasm)
   ATP [cytosol] + H2O [cytosol] + Phosphatidylglycerol (didodecanoyl, n-C12:0) [cytosol] -> ADP [cytosol] + H+ [cytosol] + Phosphate [cytosol] + Phosphatidylglycerol (didodecanoyl, n-C12:0) [periplasm]
   Genes: LRC_RS09875 [WP_014074276_1] or LRC_RS01735 [WP_041819810_1]

58. Phosphatidylglycerophosphate transport via ABC system (n-C12:0, periplasm)
   ATP [cytosol] + H2O [cytosol] + Phosphatidylglycerophosphate (didodecanoyl, n-C12:0) [cytosol] -> ADP [cytosol] + H+ [cytosol] + Phosphate [cytosol] + Phosphatidylglycerophosphate (didodecanoyl, n-C12:0) [periplasm]
   Genes: LRC_RS01730 [WP_014072893_1] or LRC_RS09875 [WP_014074276_1] or LRC_RS01735 [WP_041819810_1]

59. Na+/Propionate symporter (periplasm)
   Sodium [periplasm] + Propionate (n-C3:0) [periplasm] -> Sodium [cytosol] + Propionate (n-C3:0) [cytosol]

60. Salmochelin S4 transport via ABC system periplasm
   ATP [cytosol] + H2O [cytosol] + Salmochelin-S4 [cytosol] -> ADP [cytosol] + H+ [cytosol] + Phosphate [cytosol] + Salmochelin-S4 [periplasm]
   Genes: LRC_RS08850 [WP_080876857_1]

61. Salicin transport via PEPPyr  periplasm
   Phosphoenolpyruvate [cytosol] + Salicin [periplasm] -> Pyruvate [cytosol] + Salicin 6-phosphate [cytosol]

62. Glutathione export via ABC system (cytoplasm to periplasm)
   ATP [cytosol] + Reduced glutathione [cytosol] + H2O [cytosol] -> ADP [cytosol] + H+ [cytosol] + Phosphate [cytosol] + Reduced glutathione [periplasm]
   Genes: LRC_RS04535 [WP_014073337_1]

63. Reduced glutathione via ABC system (periplasm)
   ATP [cytosol] + H2O [cytosol] + Reduced glutathione [periplasm] -> ADP [cytosol] + Reduced glutathione [cytosol] + H+ [cytosol] + Phosphate [cytosol]

64. Melibiose transport in via symport (periplasm)
   H+ [periplasm] + Melibiose [periplasm] -> H+ [cytosol] + Melibiose [cytosol]
   Genes: LRC_RS09365 [WP_014074189_1]

65. Melibiose transport in via antiport (periplasm)
   Melibiose [cytosol] + H+ [periplasm] -> H+ [cytosol] + Melibiose [periplasm]